ppGpp biosynthesis in Roseburia hominis
Subsystem of Generated by homology with MetaCyc database (JunGeng/Microbiota-D3), a genome-scale metabolic model of Roseburia hominis. It holds 3 reactions and 2 genes.

reaction | equation | compartment | EC | gene rule | PMID
GTPPYPHOSKIN-RXN: GTP pyrophosphokinase | ATP + GTP => AMP + pppGpp | system | 2.7.6.5 | WP_014080450.1 | -
GDPPYPHOSKIN-RXN: GDP diphosphokinase;GDP pyrophosphokinase | ATP + GDP => AMP + ppGpp | system | 2.7.6.5 | WP_014080450.1 | -
GDPKIN-RXN: GDP kinase | ATP + GDP => ADP + GTP | system | 2.7.4.6 | WP_014080972.1 | -

Genes: WP_014080450.1, WP_014080972.1